A KEGG organism pathway
Organism: Wolbachia endosymbiont of Drosophila innubila (Prokaryotes > Bacteria > Alphaproteobacteria > Wolbachia)
Derived from the reference map by orthology, which does not show that the pathway is active here.

[Interactions and regulation (reference wiring, genes placed by orthology)]
* beta-Lactam antibiotics inhibits J4T77_03640 [mrdA], J4T77_06465 [ftsI] and J4T77_00325 [tolC].

[Genes]
* J4T77_00325: TolC family protein [K12340]
* J4T77_03640: penicillin-binding protein [K05515; EC 3.4.16.4]
* J4T77_06465: penicillin-binding protein 2 [K03587; EC 3.4.16.4]

This pathway is beta-Lactam resistance - Wolbachia endosymbiont of Drosophila innubila.
KEGG pathway weh01501
Class: Human Diseases > Drug resistance: antimicrobial

The beta-lactam antibiotics are the most widely used group of antibiotics, which exert their effect by interfering with the structural crosslinking of peptidoglycans in bacterial cell walls. Over the past decades, a rapid increase in the number of beta-lactam-resistant clinical isolates is observed. Bacterial resistance to beta-lactam antibiotics can be achieved by any of the following strategies: producing inactivating enzymes called beta-lactamases, altering the beta-lactam targets of penicillin-binding proteins (PBPs), reducing transport of beta-lactams into the periplasmic space via changes in porins, and using the mechanisms for exclusion of beta-lactams by way of efflux pumps. Resistance may result from intrinsic properties of organisms, through gene mutations, and through plasmid- and transposon-specified genes.
